One subsystem of Recon3D (esig626/Metabolic_Networks), a genome-scale metabolic model of Homo sapiens: 8 reactions and 6 genes.

1. Cysteine Oxidase, EC 1.13.11.20
   Oxygen + L-Cysteine → 2 H+ + 3-Sulfino-L-Alanine  (cytosol)
   Genes: CDO1
   Evidence: PMID 14514920

2. 3-Sulfino-L-Alanine Carboxy-Lyase, EC 4.1.1.15
   2 H+ + 3-Sulfino-L-Alanine → CO2 + Hypotaurine  (cytosol)
   Genes: CSAD or GAD1 or GAD2 or GAD1

3. Hypotaurine Oxidase
   Oxygen + 2 Hypotaurine → 2 Taurine  (cytosol)
   Evidence: PMID 15189131
   Note: SAB mechanism follows uncertain information in PMID 15189131

4. Taurine Transport (Sodium Symport) (Cytosol to Peroxisome)
   Sodium [cytosol] + Taurine [cytosol] ⇌ Taurine [peroxisome] + Sodium [peroxisome]
   Genes: SLC6A6
   Evidence: PMID 8010975

5. Hypotaurine:NAD+ Oxidoreductase, EC 1.8.1.3
   H2O + NAD+ + Hypotaurine ⇌ H+ + NADH + Taurine  (cytosol)
   Evidence: PMID 13979247, 16680556, 7295801

6. Cysteinesulfinic Acid Oxidase, EC 4.1.1.15
   Oxygen + 2 H+ + 2 3-Sulfino-L-Alanine → 2 L-Cysteic Acid  (cytosol)
   Note: as described in Bender (Nutritional biochmeistry of the vitamins, 2nd edition)  MM

7. 3-Sulfoalanine Carboxy-Lyase, EC 4.1.1.15
   H+ + L-Cysteic Acid → CO2 + Taurine  (cytosol)
   Genes: CSAD or GAD1 or GAD2 or GAD1

8. Cysteamine:Oxygen Oxidoreductase, EC 1.13.11.19
   Oxygen + Cysteamine → H+ + Hypotaurine  (cytosol)
   Genes: ADO
   Evidence: PMID 17153586, 17581819, 3657558

Subsystem: Taurine and hypotaurine metabolism